# Starch and sucrose metabolism - Vibrio sp. HB236076
KEGG pathway vih00500
Organism: Vibrio sp. HB236076 (Prokaryotes > Bacteria > other Gammaproteobacteria > Vibrio)
The steps and any description are KEGG's general ones. This genome's genes are matched to them by orthology.
Only part of this genome's gene assignments is listed here.
Class: Metabolism > Carbohydrate metabolism

[Glycogen biosynthesis, glucose-1P => glycogen/starch (module M00854, complete in this genome)]
Step 1: D-Glucose 1-phosphate => UDP-glucose. UTP + D-Glucose 1-phosphate <=> Diphosphate + UDP-glucose (R00289, EC 2.7.7.9). Catalysed by UTP--glucose-1-phosphate uridylyltransferase: galU (AB0763_02530).
Step 2: UDP-glucose => Amylose. Reaction R00292.
Step 3: From the substrate of step 1: D-Glucose 1-phosphate => ADP-glucose. ATP + D-Glucose 1-phosphate <=> Diphosphate + ADP-glucose (R00948, EC 2.7.7.27). Catalysed by glucose-1-phosphate adenylyltransferase: glgC (AB0763_05835).
Step 4: ADP-glucose => Amylose. ADP-glucose + Amylose <=> ADP + Amylose (R02421, EC 2.4.1.21). Catalysed by starch synthase: glgA (AB0763_05840).
Step 5: Amylose <=> Starch (R02110, EC 2.4.1.18). Catalysed by 1,4-alpha-glucan branching enzyme: glgB (AB0763_14865).

[Further reactions]
  Starch => Maltodextrin. Starch + n H2O <=> (n+1) Maltodextrin (R11261, EC 3.2.1.68). Catalysed by isoamylase: glgX (AB0763_14830).
  Starch => D-Glucose 1-phosphate. Starch + Orthophosphate <=> Amylose + D-Glucose 1-phosphate (R02111, EC 2.4.1.1). Catalysed by 4-alpha-glucanotransferase: malQ (AB0763_14860).
  D-Glucose 1-phosphate <=> D-Glucose 6-phosphate (R08639, EC 5.4.2.2). Catalysed by phosphoglucomutase: pgm (AB0763_09455).
  D-Glucose 6-phosphate <=> D-Fructose 6-phosphate (R00771, EC 5.3.1.9). Catalysed by glucose-6-phosphate isomerase: pgi (AB0763_02285).
  alpha,alpha-Trehalose => alpha,alpha'-Trehalose 6-phosphate. alpha,alpha-Trehalose + Protein N(pi)-phospho-L-histidine <=> alpha,alpha'-Trehalose 6-phosphate + Protein histidine (R02780, EC 2.7.1.201). Catalysed by sugar PTS system EIIA component: crr (AB0763_09605).
  Maltose => Maltose 6'-phosphate. Protein N(pi)-phospho-L-histidine + Maltose <=> Protein histidine + Maltose 6'-phosphate (R04111, EC 2.7.1.208). Catalysed by sugar PTS system EIIA component: crr.
  Maltose => D-Glucose + Amylose. Amylose + n D-Glucose <=> n Maltose (R05196, EC 2.4.1.25). Catalysed by 4-alpha-glucanotransferase: malQ.
  Sucrose => D-Glucose + D-Fructose. Sucrose + H2O <=> D-Fructose + D-Glucose (R00801, EC 3.2.1.26). Catalysed by beta-fructofuranosidase: AB0763_01785.
  Sucrose 6-phosphate => D-Fructose + D-Glucose 6-phosphate. Sucrose 6-phosphate + H2O <=> D-Fructose + D-Glucose 6-phosphate (R03921, EC 3.2.1.26). Catalysed by beta-fructofuranosidase: AB0763_01785.
  UDP-glucose => Cellulose. UDP-glucose + Cellulose <=> UDP + Cellulose (R02889, EC 2.4.1.12). Catalysed by cellulose synthase (UDP-forming): bcsA (AB0763_11840).

[Modules complete in this genome]
  Glycogen biosynthesis, glucose-1P => glycogen/starch (M00854)
